Pathway: Monobactam biosynthesis - Rickettsia prowazekii Madrid E
KEGG pathway rpr00261
Organism: Rickettsia prowazekii Madrid E (Prokaryotes > Bacteria > Alphaproteobacteria > Rickettsia)
Projected from a reference pathway through KEGG orthologs, so not all of it need apply to this organism.
Class: Metabolism > Biosynthesis of other secondary metabolites

[Reactions]
L-Aspartate => 4-Phospho-L-aspartate. ATP + L-Aspartate <=> ADP + 4-Phospho-L-aspartate (R00480, EC 2.7.2.4). Catalysed by aspartate kinase: RP753.
Pyruvate + L-Aspartate 4-semialdehyde => (2S,4S)-4-Hydroxy-2,3,4,5-tetrahydrodipicolinate. L-Aspartate 4-semialdehyde + Pyruvate <=> (2S,4S)-4-Hydroxy-2,3,4,5-tetrahydrodipicolinate + H2O (R10147, EC 4.3.3.7). Catalysed by 4-hydroxy-tetrahydrodipicolinate synthase: RP429.
(2S,4S)-4-Hydroxy-2,3,4,5-tetrahydrodipicolinate => 2,3,4,5-Tetrahydrodipicolinate. 2,3,4,5-Tetrahydrodipicolinate + NAD+ + H2O <=> (2S,4S)-4-Hydroxy-2,3,4,5-tetrahydrodipicolinate + NADH + H+ (R04198, EC 1.17.1.8). Catalysed by 4-hydroxy-tetrahydrodipicolinate reductase: RP148.
(2S,4S)-4-Hydroxy-2,3,4,5-tetrahydrodipicolinate => 2,3,4,5-Tetrahydrodipicolinate. 2,3,4,5-Tetrahydrodipicolinate + NADP+ + H2O <=> (2S,4S)-4-Hydroxy-2,3,4,5-tetrahydrodipicolinate + NADPH + H+ (R04199, EC 1.17.1.8). Catalysed by 4-hydroxy-tetrahydrodipicolinate reductase: RP148.

[Other genes on the map]
RP316: ASPARTATE-SEMIALDEHYDE DEHYDROGENASE (asd) [K00133; EC 1.2.1.11]
